A KEGG organism pathway
Organism: Mixta gaviniae (Prokaryotes > Bacteria > Enterobacteria > Mixta)
The steps and any description are KEGG's general ones. This genome's genes are matched to them by orthology.

## Reaction sequence 1
Step 1: Nitrate => Nitrite. Nitrite + Acceptor + H2O <=> Nitrate + Reduced acceptor (R00798, EC 1.7.99.-). Catalysed by nitrate reductase / nitrite oxidoreductase, alpha subunit: C2E15_10385, C2E15_15580; nitrate reductase / nitrite oxidoreductase, beta subunit: narH (C2E15_10380), narH (C2E15_15575); assimilatory nitrate reductase catalytic subunit: C2E15_09480; nitrate reductase gamma subunit: narI (C2E15_10370), narI (C2E15_15565). Alternatively: Nitrate + Hydroquinone <=> Nitrite + Quinone + H2O (R09497, EC 1.7.5.1). Catalysed by nitrate reductase / nitrite oxidoreductase, alpha subunit: C2E15_10385, C2E15_15580; nitrate reductase / nitrite oxidoreductase, beta subunit: narH; nitrate reductase gamma subunit: narI.
Step 2: Nitrite => Ammonia. Ammonia + 3 NAD+ + 2 H2O <=> Nitrite + 3 NADH + 3 H+ (R00787, EC 1.7.1.15, 1.7.1.4). Catalysed by nitrite reductase [NAD(P)H]: nirD (C2E15_09475); nitrite reductase (NADH) large subunit: C2E15_01865; nitrite reductase (NADH) small subunit: nirD (C2E15_01860).

Name of this pathway: Nitrogen cycle - Mixta gaviniae
KEGG pathway pgz01310
Class: Pathway map

## Modules complete in this genome
- Assimilatory nitrate reduction, nitrate => ammonia (M00531)
- Dissimilatory nitrate reduction, nitrate => ammonia (M00530)
